One subsystem of Ruminococcus_obeum (ChildrenGutMicrobialGEMs), a genome-scale metabolic model of Blautia obeum: 15 reactions.

1. 2-Phospho-D-glycerate hydro-lyase, EC 4.2.1.11
   2-Phospho-D-glycerate <=> H2O + Phosphoenolpyruvate  (cyrosol)

2. ATP:pyruvate O2-phosphotransferase, EC 2.7.1.40
   ATP + Pyruvate <=> ADP + Phosphoenolpyruvate  (cyrosol)

3. alpha-D-Glucose 1-epimerase, EC 5.1.3.3
   D-Glucose <=> beta-D-Glucose  (cyrosol)

4. ATP:D-glucose 6-phosphotransferase, EC 2.7.1.1
   ATP + beta-D-Glucose <=> ADP + beta-D-Glucose 6-phosphate  (cyrosol)

5. beta-D-Glucose 6-phosphate ketol-isomerase, EC 5.3.1.9
   beta-D-Glucose 6-phosphate <=> D-fructose-6-phosphate  (cyrosol)

6. alpha-D-Glucose 6-phosphate ketol-isomerase, EC 5.1.3.15
   D-glucose-6-phosphate <=> beta-D-Glucose 6-phosphate  (cyrosol)

7. (S)-Lactate:NAD+ oxidoreductase, EC 1.1.1.27
   NAD + L-Lactate <=> H+ + NADH + Pyruvate  (cyrosol)

8. pyruvate:thiamin diphosphate acetaldehydetransferase, EC 1.2.4.1
   H+ + Pyruvate + TPP => CO2 + 2-Hydroxyethyl-ThPP  (cyrosol)

9. D-Glyceraldehyde-3-phosphate:NAD+ oxidoreductase(phosphorylating), EC 1.2.1.12
   Phosphate + NAD + Glyceraldehyde3-phosphate <=> NADH + 1,3-Bisphospho-D-glycerate  (cyrosol)

10. ATP:3-phospho-D-glycerate 1-phosphotransferase, EC 2.7.2.3
   H+ + ATP + 3-Phosphoglycerate <=> ADP + 1,3-Bisphospho-D-glycerate  (cyrosol)

11. Ethanol:NAD+ oxidoreductase, EC 1.1.1.1
   NAD + Ethanol <=> Acetaldehyde + H+ + NADH  (cyrosol)

12. Acetaldehyde:NAD+ oxidoreductase, EC 1.2.1.3
   Acetaldehyde + H2O + NAD => 2 H+ + Acetate + NADH  (cyrosol)

13. 2-Phospho-D-glycerate 2,3-phosphomutase, EC 5.4.2.1
   2-Phospho-D-glycerate <=> 3-Phosphoglycerate  (cyrosol)

14. ATP:oxaloacetate carboxy-lyase (transphosphorylating), EC 4.1.1.49
   H+ + ATP + Oxaloacetate => ADP + CO2 + Phosphoenolpyruvate  (cyrosol)

15. D-Glyceraldehyde-3-phosphate ketol-isomerase, EC 5.3.1.1
   Glyceraldehyde3-phosphate <=> Glycerone-phosphate  (cyrosol)

Subsystem: Glycolysis / Gluconeogenesis